One subsystem of Methanosaeta_concilii (thepanlab/ProStoichiometric), a genome-scale metabolic model of Methanothrix soehngenii: 20 reactions and 12 genes.
The model file names no subsystems; reactions are grouped by the subsystem or pathway that their identifiers have in BiGG, VMH, KEGG or MetaCyc, so a group may be only a fragment of its pathway.

1. Adenosine hydrolase, EC 3.2.2.1, 3.2.2.7, 3.2.2.8
   Adenosine + H2O => Adenine + D-Ribose  (cytosol)

2. Ribokinase, EC 2.7.1.15
   ATP + D-Ribose => ADP + H+ + Alpha-D-Ribose 5-phosphate  (cytosol)
   Genes: CP002565_1_1471

3. Alcohol dehydrogenase (methanol), EC 1.1.1.244
   Methanol + Nicotinamide adenine dinucleotide <=> Formaldehyde + H+ + Nicotinamide adenine dinucleotide - reduced  (cytosol)
   Genes: CP002565_1_140

4. Deoxyribokinase, EC 2.7.1.15
   ATP + Deoxyribose => 2-Deoxy-D-ribose 5-phosphate + ADP + H+  (cytosol)
   Genes: CP002565_1_1471

5. Phosphopentomutase 2 (deoxyribose), EC 5.4.2.7
   2-Deoxy-D-ribose 1-phosphate <=> 2-Deoxy-D-ribose 5-phosphate  (cytosol)

6. L-fuculose 1-phosphate aldolase, EC 4.1.2.17
   L-Fuculose 1-phosphate <=> Dihydroxyacetone phosphate + L-Lactaldehyde  (cytosol)
   Genes: CP002565_1_1195

7. Alkaline phosphatase, EC 3.1.3.1, 3.1.3.2
   Dihydroxyacetone phosphate + H2O => Dihydroxyacetone + Phosphate  (cytosol)
   Genes: CP002565_1_2014

8. Fructose-1-phosphate kinase, EC 2.7.1.56
   ATP + D-Fructose 1-phosphate => ADP + D-Fructose 1,6-bisphosphate + H+  (cytosol)

9. Galactokinase, EC 2.7.1.6
   ATP + D-Galactose <=> ADP + Alpha-D-Galactose 1-phosphate + H+  (cytosol)

10. Glyceraldehyde-3-phosphate phosphatase
   Glyceraldehyde 3-phosphate + H2O => D-Glyceraldehyde + Phosphate  (cytosol)

11. Glycolate oxidase
   Glycolate + Menaquinone 8 => Glyoxylate + Menaquinol 8  (cytosol)
   Genes: CP002565_1_2619

12. 2-methylcitrate dehydratase, EC 4.2.1.79
   2-Methylcitrate => Cis-2-Methylaconitate + H2O  (cytosol)

13. 2-methylisocitrate dehydratase, EC 4.2.1.99
   Cis-2-Methylaconitate + H2O <=> Methylisocitrate  (cytosol)
   Genes: CP002565_1_296

14. Phosphoglucomutase, EC 5.4.2.2, 5.4.2.5, 5.4.2.8
   D-Glucose 1-phosphate <=> D-Glucose 6-phosphate  (cytosol)
   Genes: CP002565_1_2348

15. Phosphomannomutase, EC 5.4.2.8
   D-Mannose 1-phosphate <=> D-Mannose 6-phosphate  (cytosol)
   Genes: CP002565_1_1064 or CP002565_1_646

16. Mannose-6-phosphate isomerase, EC 5.3.1.8
   D-Mannose 6-phosphate <=> D-Fructose 6-phosphate  (cytosol)
   Genes: CP002565_1_1064

17. Propanoyl-CoA: succinate CoA-transferase, EC 2.8.3.1
   Propanoyl-CoA + Succinate => Propionate (n-C3:0) + Succinyl-CoA  (cytosol)

18. UDPglucose 4-epimerase, EC 5.1.3.2
   UDPglucose <=> UDPgalactose  (cytosol)
   Genes: CP002565_1_1589 or CP002565_1_2775

19. Phenylacetate-CoA ligase, EC 6.2.1.30
   ATP + Coenzyme A + Phenylacetic acid => AMP + Phenylacetyl-CoA + Diphosphate  (cytosol)
   Genes: CP002565_1_970

20. Phenylacetyl-CoA thioesterase
   H2O + Phenylacetyl-CoA => Coenzyme A + H+ + Phenylacetic acid  (cytosol)

Subsystem: Alternate Carbon Metabolism